One subsystem of KT2440-Final (SBRG/Pseudomonas_putida_GEMs), a genome-scale metabolic model of Pseudomonas putida KT2440: 5 reactions and 5 genes.
The model file names no subsystems; reactions are grouped by the subsystem or pathway that their identifiers have in BiGG, VMH, KEGG or MetaCyc, so a group may be only a fragment of its pathway.

- Crotonoyl-CoA + H2O ⇌ (R)-3-Hydroxybutyryl-CoA in the cytosol. 3 hydroxybutyryl CoA dehydratase (EC 4.2.1.55), encoded by PP_4817. MetaNetX MNXR94890.
- (R)-3-Hydroxybutanoate + NAD+ ⇌ Acetoacetate + H+ + NADH in the cytosol. R 3 HydroxybutanoateNAD oxidoreductase (EC 1.1.1.30), encoded by hbdH. MetaNetX MNXR104278.
- R R 2 3 Butanediol + NAD+ ⇌ R Acetoin + H+ + NADH in the cytosol. R R butanediol dehydrogenase (EC 1.1.1.4), encoded by bdhA. MetaNetX MNXR96327.
- CO2 + H2O ⇌ H+ + Bicarbonate in the cytosol. HCO3 equilibration reaction (EC 4.2.1.1), encoded by cynT.
- 2 H+ + NADH + Succinic semialdehyde ⇌ 4-hydroxybutyrate + NAD+ in the cytosol. SSAH, encoded by 4hbD.

Genes: PP_4817, hbdH, bdhA, cynT, 4hbD

Subsystem: Butanoate metabolism